N-glycan metabolism in Homo sapiens
Subsystem of blankName (saracardoso/Metabolic_Models), a genome-scale metabolic model of Homo sapiens. It holds 84 reactions and 69 genes.

- dolichyl-phosphate-D-mannose + G00006 -> dolichyl-phosphate + G10595 + H+ in the endoplasmic reticulum. MAR07274 (EC 2.4.1.258), encoded by ALG3.
- dolichyl-phosphate + H2O -> dolichol + Pi in the endoplasmic reticulum. MAR07261 (EC 2.4.1.256), encoded by ALG10.
- dolichol [endoplasmic reticulum] -> dolichol [cytosol]. Dolichol Diffusion, Human (Uterus) (EC 3.6.1.43), no gene assigned. Closed in the default model.
- CTP + dolichol -> CDP + dolichyl-phosphate + H+ in the cytosol. MAR07263 (EC 2.7.1.108), encoded by DOLK.
- dolichyl-phosphate + UDP-N-acetylglucosamine -> N-acetyl-D-glucosaminyldiphosphodolichol + UMP in the cytosol. MAR07264 (EC 2.7.8.15), encoded by DPAGT1.
- N-acetyl-D-glucosaminyldiphosphodolichol + UDP-N-acetylglucosamine -> H+ + N,N-chitobiosyldiphosphodolichol + UDP in the cytosol. MAR07265 (EC 2.4.1.141), encoded by ALG13 or ALG14.
- GDP-mannose + N,N-chitobiosyldiphosphodolichol -> beta-D-mannosyldiacetylchitobiosyldiphosphodolichol + GDP + H+ in the cytosol. MAR07266 (EC 2.4.1.142), encoded by ALG1.
- beta-D-mannosyldiacetylchitobiosyldiphosphodolichol + GDP-mannose -> alpha-D-mannosyl-beta-D-mannosyl-diacetylchitobiosyldiphosphodolichol + GDP + H+ in the cytosol. MAR07267 (EC 2.4.1.132), encoded by ALG2.
- alpha-D-mannosyl-beta-D-mannosyl-diacetylchitobiosyldiphosphodolichol + GDP-mannose -> G00005 + GDP + H+ in the cytosol. MAR07268 (EC 2.4.1.257), encoded by ALG2.
- G00005 + GDP-mannose -> G10526 + GDP + H+ in the cytosol. MAR07269 (EC 2.4.1.131), encoded by ALG11.
- G10526 + GDP-mannose -> G00006 + GDP + H+ in the cytosol. MAR07270 (EC 2.4.1.131), encoded by ALG11.
- dolichyl-phosphate + GDP-mannose -> dolichyl-phosphate-D-mannose + GDP in the cytosol. MAR07271 (EC 2.4.1.83), encoded by (DPM1 and DPM2 and DPM3) or ALG12.
- dolichyl-phosphate + UDP-glucose -> UDP + dolichyl-D-glucosyl-phosphate in the cytosol. UDPglucose:Dolichyl-Phosphate Beta-D-Glucosyltransferase (Liver) (EC 2.4.1.117), encoded by ALG5. PMID 8280060.
- dolichyl-D-glucosyl-phosphate [cytosol] -> dolichyl-D-glucosyl-phosphate [endoplasmic reticulum]. Dolichyl Beta-D-Glucosyl Phosphate Flippase (Liver), no gene assigned. PMID 12137737.
- dolichyl-D-glucosyl-phosphate + G00007 -> dolichyl-phosphate + G10598 + H+ in the endoplasmic reticulum. MAR07279 (EC 2.4.1.267), encoded by ALG6.
- dolichyl-phosphate + UDP-glucose -> dolichyl-D-glucosyl-phosphate + UDP in the endoplasmic reticulum. MAR07278 (EC 2.4.1.117), encoded by ALG5.
- dolichyl-D-glucosyl-phosphate + G10598 -> dolichyl-phosphate + G10599 + H+ in the endoplasmic reticulum. MAR07280 (EC 2.4.1.265), encoded by ALG8.
- dolichyl-D-glucosyl-phosphate + G10599 -> (Glc)3 (GlcNAc)2 (Man)9 (PP-Dol)1 + dolichyl-phosphate + H+ in the endoplasmic reticulum. MAR07281 (EC 2.4.1.256), encoded by ALG10 or ALG10B or ALG8.
- (Glc)3 (GlcNAc)2 (Man)9 (PP-Dol)1 + [protein]-L-asparagine -> (alpha-D-Glucosyl)3-(alpha-D-mannosyl)8-beta-D-mannosyl-diacetylchitobiosyl-L-asparagine (protein) + dolichyl-diphosphate + H+ in the endoplasmic reticulum. MAR07285 (EC 2.4.99.18), encoded by (RPN2 and DAD1 and STT3A and RPN1 and DDOST) or (TUSC3 and RPN2 and DAD1 and STT3B and RPN1 and DDOST).
- (alpha-D-Glucosyl)3-(alpha-D-mannosyl)8-beta-D-mannosyl-diacetylchitobiosyl-L-asparagine (protein) + H2O -> (alpha-D-Glucosyl)2-(alpha-D-mannosyl)8-beta-D-mannosyl-diacetylchitobiosyl-L-asparagine (protein) + glucose in the endoplasmic reticulum. MAR07286 (EC 3.2.1.106), encoded by MOGS.
- (alpha-D-Glucosyl)2-(alpha-D-mannosyl)8-beta-D-mannosyl-diacetylchitobiosyl-L-asparagine (protein) + H2O -> (alpha-D-Glucosyl)-(alpha-D-mannosyl)8-beta-D-mannosyl-diacetylchitobiosyl-L-asparagine (protein) + glucose in the endoplasmic reticulum. MAR07287 (EC 3.2.1.84), encoded by GANAB.
- (alpha-D-Glucosyl)-(alpha-D-mannosyl)8-beta-D-mannosyl-diacetylchitobiosyl-L-asparagine (protein) + H2O -> glucosyl-(alpha-D-mannosyl)7-beta-D-mannosyl-diacetylchitobiosyl-L-asparagine, isoform C (protein) + mannose in the endoplasmic reticulum. MAR07288, no gene assigned. Closed in the default model.
- glucosyl-(alpha-D-mannosyl)7-beta-D-mannosyl-diacetylchitobiosyl-L-asparagine, isoform C (protein) + H2O -> glucosyl-(alpha-D-mannosyl)6-beta-D-mannosyl-diacetylchitobiosyl-L-asparagine (protein) + mannose in the endoplasmic reticulum. MAR07291 (EC 3.2.1.113), encoded by MAN1A1 or MAN1C1 or MAN1B1 or MAN1A2. Closed in the default model.
- (alpha-D-Glucosyl)-(alpha-D-mannosyl)8-beta-D-mannosyl-diacetylchitobiosyl-L-asparagine (protein) + H2O -> glucosyl-(alpha-D-mannosyl)7-beta-D-mannosyl-diacetylchitobiosyl-L-asparagine, isoform B (protein) + mannose in the endoplasmic reticulum. MAR07289 (EC 3.2.1.113), encoded by MAN1A1 or MAN1C1 or MAN1B1 or MAN1A2.
- glucosyl-(alpha-D-mannosyl)7-beta-D-mannosyl-diacetylchitobiosyl-L-asparagine, isoform B (protein) + H2O -> glucosyl-(alpha-D-mannosyl)6-beta-D-mannosyl-diacetylchitobiosyl-L-asparagine (protein) + mannose in the endoplasmic reticulum. MAR07292, no gene assigned.
- (alpha-D-Glucosyl)-(alpha-D-mannosyl)8-beta-D-mannosyl-diacetylchitobiosyl-L-asparagine (protein) + H2O -> (alpha-D-mannosyl)8-beta-D-mannosyl-diacetylchitobiosyl-L-asparagine (protein) + glucose in the endoplasmic reticulum. MAR07290, no gene assigned. Closed in the default model.
- (alpha-D-mannosyl)8-beta-D-mannosyl-diacetylchitobiosyl-L-asparagine (protein) + H2O -> (alpha-D-mannosyl)7-beta-D-mannosyl-diacetylchitobiosyl-L-asparagine, isoform B (protein) + mannose in the endoplasmic reticulum. MAR07293 (EC 3.2.1.113), encoded by MAN1A1 or MAN1C1 or MAN1B1 or MAN1A2. Closed in the default model.
- dolichyl-diphosphate + H2O -> dolichyl-phosphate + H+ + Pi in the endoplasmic reticulum. MAR08691, encoded by DOLPP1.
- dolichyl-D-glucosyl-phosphate + H2O -> dolichyl-phosphate + glucose + H+ in the endoplasmic reticulum. MAR08692, no gene assigned. Closed in the default model.
- dolichyl-phosphate-D-mannose + G10595 -> dolichyl-phosphate + G10596 + H+ in the endoplasmic reticulum. MAR07275 (EC 2.4.1.259), encoded by (DPM1 and DPM2 and DPM3) or ALG9.
- dolichyl-phosphate-D-mannose + G10596 -> dolichyl-phosphate + G10597 + H+ in the endoplasmic reticulum. MAR07276 (EC 2.4.1.260), encoded by ALG12 or ALG3.
- dolichyl-phosphate-D-mannose + G10597 -> dolichyl-phosphate + G00007 + H+ in the endoplasmic reticulum. MAR07277 (EC 2.4.1.261), encoded by ALG9.
- (alpha-D-Glucosyl)3-(alpha-D-mannosyl)8-beta-D-mannosyl-diacetylchitobiosyl-L-asparagine (protein) + 4 H2O -> (alpha-D-mannosyl)7-beta-D-mannosyl-diacetylchitobiosyl-L-asparagine, isoform A (protein) + 3 glucose + mannose in the Golgi apparatus. MAR07301, no gene assigned. Closed in the default model.
- (alpha-D-mannosyl)7-beta-D-mannosyl-diacetylchitobiosyl-L-asparagine, isoform A (protein) + H2O -> (alpha-D-mannosyl)6-beta-D-mannosyl-diacetylchitobiosyl-L-asparagine (protein) (A) + mannose in the Golgi apparatus. MAR07310 (EC 3.2.1.113), encoded by MAN1A1 or MAN1C1 or MAN1B1 or MAN1A2. Closed in the default model.
- (alpha-D-mannosyl)6-beta-D-mannosyl-diacetylchitobiosyl-L-asparagine (protein) (A) + H2O -> (alpha-D-mannosyl)5-beta-D-mannosyl-diacetylchitobiosyl-L-asparagine (protein) (C) + mannose in the Golgi apparatus. MAR07315 (EC 3.2.1.113), encoded by MAN1A1 or MAN1C1 or MAN1B1 or MAN1A2. Closed in the default model.
- (alpha-D-mannosyl)5-beta-D-mannosyl-diacetylchitobiosyl-L-asparagine (protein) (C) + H2O -> (alpha-D-mannosyl)4-beta-D-mannosyl-diacetylchitobiosyl-L-asparagine (protein) + mannose in the Golgi apparatus. MAR07320 (EC 3.2.1.113), encoded by MAN1A1 or MAN1C1 or MAN1B1 or MAN1A2. Closed in the default model.
- (alpha-D-mannosyl)4-beta-D-mannosyl-diacetylchitobiosyl-L-asparagine (protein) + UDP-N-acetylglucosamine -> H+ + nm4masn + UDP in the Golgi apparatus. MAR07323 (EC 2.4.1.101), encoded by MGAT1.
- 2 H2O + nm4masn -> 2 mannose + nm2masn in the Golgi apparatus. MAR07324 (EC 3.2.1.114), encoded by MAN2A1 or MAN2A2.
- nm2masn + UDP-N-acetylglucosamine -> H+ + n2m2masn + UDP in the Golgi apparatus. MAR07325 (EC 2.4.1.143), encoded by MGAT2.
- n2m2masn + UDP-N-acetylglucosamine -> H+ + n2m2nmasn + UDP in the Golgi apparatus. MAR07326 (EC 2.4.1.144), encoded by MGAT3.
- n2m2masn + UDP-N-acetylglucosamine -> G00020 + H+ + UDP in the Golgi apparatus. MAR07327 (EC 2.4.1.145), encoded by MGAT4A or MGAT4B or MGAT4C.
- G00020 + UDP-N-acetylglucosamine -> G00021 + H+ + UDP in the Golgi apparatus. MAR07328 (EC 2.4.1.155), encoded by MGAT5.
- G00021 + UDP-N-acetylglucosamine -> G00022 + H+ + UDP in the Golgi apparatus. MAR07329 (EC 2.4.1.201), encoded by MGAT4C. PMID 10570912.
- GDP-L-fucose + n2m2masn -> fn2m2masn + GDP + H+ in the Golgi apparatus. MAR07332 (EC 2.4.1.68), encoded by FUT8.
- fn2m2masn + 2 UDP-galactose -> 2 H+ + l2fn2m2masn + 2 UDP in the Golgi apparatus. MAR07333 (EC 2.4.1.38), encoded by B4GALT1 or B4GALT2 or B4GALT5 or B4GALT3.
- 2 CMP-N-acetylneuraminate + l2fn2m2masn -> 2 CMP + 2 H+ + PA6 in the Golgi apparatus. MAR07334 (EC 2.4.99.1), encoded by ST6GAL1 or ST6GAL2. Closed in the default model.
- n2m2masn + UDP-N-acetylglucosamine -> H+ + n3m2masn + UDP in the Golgi apparatus. MAR08693 (EC 2.4.1.145), encoded by MGAT4A or MGAT4B or MGAT4C.
- n3m2masn + UDP-N-acetylglucosamine -> H+ + n4m2masn + UDP in the Golgi apparatus. MAR08694 (EC 2.4.1.155), encoded by MGAT5.
- n4m2masn + UDP-N-acetylglucosamine -> H+ + n5m2masn + UDP in the Golgi apparatus. MAR08695, no gene assigned.
- (alpha-D-mannosyl)7-beta-D-mannosyl-diacetylchitobiosyl-L-asparagine, isoform A (protein) + H2O -> (alpha-D-mannosyl)6-beta-D-mannosyl-diacetylchitobiosyl-L-asparagine (protein) (C) + mannose in the Golgi apparatus. MAR07313 (EC 3.2.1.113), encoded by MAN1A1 or MAN1C1 or MAN1B1 or MAN1A2. Closed in the default model.
- (alpha-D-mannosyl)6-beta-D-mannosyl-diacetylchitobiosyl-L-asparagine (protein) (C) + H2O -> (alpha-D-mannosyl)5-beta-D-mannosyl-diacetylchitobiosyl-L-asparagine (protein) (C) + mannose in the Golgi apparatus. MAR07319 (EC 3.2.1.113), encoded by MAN1A1 or MAN1C1 or MAN1B1 or MAN1A2. Closed in the default model.
- (alpha-D-Glucosyl)2-(alpha-D-mannosyl)8-beta-D-mannosyl-diacetylchitobiosyl-L-asparagine (protein) + 3 H2O -> (alpha-D-mannosyl)7-beta-D-mannosyl-diacetylchitobiosyl-L-asparagine, isoform A (protein) + 2 glucose + mannose in the Golgi apparatus. MAR07302, no gene assigned. Closed in the default model.
- (alpha-D-Glucosyl)-(alpha-D-mannosyl)8-beta-D-mannosyl-diacetylchitobiosyl-L-asparagine (protein) + 2 H2O -> (alpha-D-mannosyl)7-beta-D-mannosyl-diacetylchitobiosyl-L-asparagine, isoform A (protein) + glucose + mannose in the Golgi apparatus. MAR07303, no gene assigned. Closed in the default model.
- glucosyl-(alpha-D-mannosyl)7-beta-D-mannosyl-diacetylchitobiosyl-L-asparagine, isoform C (protein) + 2 H2O -> (alpha-D-mannosyl)6-beta-D-mannosyl-diacetylchitobiosyl-L-asparagine (protein) (C) + glucose + mannose in the Golgi apparatus. MAR07304, no gene assigned. Closed in the default model.
- glucosyl-(alpha-D-mannosyl)7-beta-D-mannosyl-diacetylchitobiosyl-L-asparagine, isoform B (protein) + 2 H2O -> (alpha-D-mannosyl)6-beta-D-mannosyl-diacetylchitobiosyl-L-asparagine (protein) (B2) + glucose + mannose in the Golgi apparatus. MAR07305, no gene assigned. Closed in the default model.
- (alpha-D-mannosyl)6-beta-D-mannosyl-diacetylchitobiosyl-L-asparagine (protein) (B2) + H2O -> (alpha-D-mannosyl)5-beta-D-mannosyl-diacetylchitobiosyl-L-asparagine (protein) (B1) + mannose in the Golgi apparatus. MAR07317 (EC 3.2.1.113), encoded by MAN1A1 or MAN1C1 or MAN1B1 or MAN1A2. Closed in the default model.
- (alpha-D-mannosyl)5-beta-D-mannosyl-diacetylchitobiosyl-L-asparagine (protein) (B1) + H2O -> (alpha-D-mannosyl)4-beta-D-mannosyl-diacetylchitobiosyl-L-asparagine (protein) + mannose in the Golgi apparatus. MAR07321 (EC 3.2.1.113), encoded by MAN1A1 or MAN1C1 or MAN1B1 or MAN1A2.
- (alpha-D-mannosyl)6-beta-D-mannosyl-diacetylchitobiosyl-L-asparagine (protein) (B2) + H2O -> (alpha-D-mannosyl)5-beta-D-mannosyl-diacetylchitobiosyl-L-asparagine (protein) (B2) + mannose in the Golgi apparatus. MAR07318 (EC 3.2.1.113), encoded by MAN1A1 or MAN1C1 or MAN1B1 or MAN1A2. Closed in the default model.
- (alpha-D-mannosyl)5-beta-D-mannosyl-diacetylchitobiosyl-L-asparagine (protein) (B2) + H2O -> (alpha-D-mannosyl)4-beta-D-mannosyl-diacetylchitobiosyl-L-asparagine (protein) + mannose in the Golgi apparatus. MAR07322 (EC 3.2.1.113), encoded by MAN1A1 or MAN1C1 or MAN1B1 or MAN1A2. Closed in the default model.
- glucosyl-(alpha-D-mannosyl)6-beta-D-mannosyl-diacetylchitobiosyl-L-asparagine (protein) + 2 H2O -> (alpha-D-mannosyl)5-beta-D-mannosyl-diacetylchitobiosyl-L-asparagine (protein) (B1) + glucose + mannose in the Golgi apparatus. MAR07306, no gene assigned.
- (alpha-D-mannosyl)8-beta-D-mannosyl-diacetylchitobiosyl-L-asparagine (protein) + H2O -> (alpha-D-mannosyl)7-beta-D-mannosyl-diacetylchitobiosyl-L-asparagine, isoform A (protein) + mannose in the Golgi apparatus. MAR07308 (EC 3.2.1.113), encoded by MAN1A1 or MAN1C1 or MAN1B1 or MAN1A2. Closed in the default model.
- (alpha-D-mannosyl)8-beta-D-mannosyl-diacetylchitobiosyl-L-asparagine (protein) + H2O -> (alpha-D-mannosyl)7-beta-D-mannosyl-diacetylchitobiosyl-L-asparagine, isoform C (protein) + mannose in the Golgi apparatus. MAR07309 (EC 3.2.1.113), encoded by MAN1A1 or MAN1C1 or MAN1B1 or MAN1A2. Closed in the default model.
- (alpha-D-mannosyl)7-beta-D-mannosyl-diacetylchitobiosyl-L-asparagine, isoform C (protein) + H2O -> (alpha-D-mannosyl)6-beta-D-mannosyl-diacetylchitobiosyl-L-asparagine (protein) (C) + mannose in the Golgi apparatus. MAR07314 (EC 3.2.1.113), encoded by MAN1A1 or MAN1C1 or MAN1B1 or MAN1A2. Closed in the default model.
- (alpha-D-mannosyl)7-beta-D-mannosyl-diacetylchitobiosyl-L-asparagine, isoform B (protein) + H2O -> (alpha-D-mannosyl)6-beta-D-mannosyl-diacetylchitobiosyl-L-asparagine (protein) (B1) + mannose in the Golgi apparatus. MAR07311 (EC 3.2.1.113), encoded by MAN1A1 or MAN1C1 or MAN1B1 or MAN1A2. Closed in the default model.
- (alpha-D-mannosyl)6-beta-D-mannosyl-diacetylchitobiosyl-L-asparagine (protein) (B1) + H2O -> (alpha-D-mannosyl)5-beta-D-mannosyl-diacetylchitobiosyl-L-asparagine (protein) (B1) + mannose in the Golgi apparatus. MAR07316 (EC 3.2.1.113), encoded by MAN1A1 or MAN1C1 or MAN1B1 or MAN1A2. Closed in the default model.
- (alpha-D-mannosyl)7-beta-D-mannosyl-diacetylchitobiosyl-L-asparagine, isoform B (protein) + H2O -> (alpha-D-mannosyl)6-beta-D-mannosyl-diacetylchitobiosyl-L-asparagine (protein) (B2) + mannose in the Golgi apparatus. MAR07312 (EC 3.2.1.113), encoded by MAN1A1 or MAN1C1 or MAN1B1 or MAN1A2. Closed in the default model.
- H2O + PA6 -> 6-deoxy-L-galactose + de-Fuc form of PA6 in the extracellular. MAR07580 (EC 3.2.1.51), encoded by FUCA2 or FUCA1.
- H2O + PA6 -> 6-deoxy-L-galactose + de-Fuc form of PA6 in the lysosome. MAR07582 (EC 3.2.1.51), encoded by FUCA2 or FUCA1.
- de-Fuc form of PA6 + H2O -> [protein]-L-asparagine + de-Fuc form of PA6 (wo peptide linkage) in the lysosome. MAR07574 (EC 3.5.1.26), encoded by AGA.
- de-Fuc form of PA6 (wo peptide linkage) + H2O -> de-Fuc, GlcNAc removed PA6 (wo peptide linkage) + N-acetylglucosamine in the lysosome. MAR07575 (EC 3.2.1.96), encoded by ENGASE.
- de-Fuc, GlcNAc removed PA6 (wo peptide linkage) + 2 H2O -> l2n2m2mn + 2 N-acetylneuraminate in the lysosome. MAR07576 (EC 3.4.16.5, 3.2.1.18, 3.2.1.23), encoded by CTSA or NEU2 or NEU3 or GLB1 or NEU4 or NEU1.
- 2 H2O + l2n2m2mn -> 2 galactose + n2m2mn in the lysosome. MAR07577 (EC 3.1.6.4, 3.2.1.18, 3.2.1.23, 3.4.16.5), encoded by CTSA and GALNS and GLB1 and NEU1.
- 2 H2O + n2m2mn -> (alpha-D-mannosyl)2-beta-D-mannosyl-N-acetylglucosamine + 2 N-acetylglucosamine in the lysosome. MAR07578 (EC 3.2.1.52), encoded by HEXB or HEXD or HEXA.
- (alpha-D-mannosyl)2-beta-D-mannosyl-N-acetylglucosamine + 2 H2O -> beta-1,4-mannose-N-acetylglucosamine + 2 mannose in the lysosome. MAR07428 (EC 3.2.1.24), encoded by MAN2B2 or MAN2B1 or MAN2C1.
- beta-1,4-mannose-N-acetylglucosamine + H2O -> mannose + N-acetylglucosamine in the lysosome. MAR07429 (EC 3.2.1.25), encoded by MANBA.
- H2O + n2m2nmasn -> [protein]-L-asparagine + n2m2nm in the lysosome. MAR07585 (EC 3.5.1.26), encoded by AGA.
- H2O + n2m2nm -> n2m2nmn + N-acetylglucosamine in the lysosome. MAR07586, encoded by ENGASE.
- 3 H2O + n2m2nmn -> (alpha-D-mannosyl)2-beta-D-mannosyl-N-acetylglucosamine + 3 N-acetylglucosamine in the lysosome. MAR07587 (EC 3.2.1.52), encoded by HEXB or HEXD or HEXA.
- PPi + trans,trans,cis-geranyl-geranyl-pp <-> dimethylallyl-PP + farnesyl-PP in the cytosol. MAR01532 (EC 2.5.1.10), encoded by GGPS1 or FDPS. PMID 9741684, 9054372.
- farnesyl-PP + isopentenyl-pPP -> PPi + trans,trans,cis-geranyl-geranyl-pp in the cytosol. Farnesyltranstransferase (Trans, Trans, Cis-Geranylgeranyl Diphosphate-Generating) (EC 6.3.2.17), no gene assigned.
- 16 isopentenyl-pPP + trans,trans,cis-geranyl-geranyl-pp -> dehydrodolichol-diphosphate + 16 PPi in the cytosol. MAR07254 (EC 2.5.1.87), encoded by DHDDS.
- dehydrodolichol-diphosphate + H2O -> dehydrodolichol-phosphate + H+ + Pi in the cytosol. MAR07258, no gene assigned.
- dehydrodolichol-phosphate + H2O -> dehydrodolichol + Pi in the cytosol. MAR07259, no gene assigned.
- dehydrodolichol + H+ + NADPH -> dolichol + NADP+ in the cytosol. MAR07260, no gene assigned.